Tetracycline biosynthesis in Lactobacillus delbrueckii subsp. bulgaricus (strain 2038)
Subsystem of Path2Models BMID000000142333, a genome-scale metabolic model of Lactobacillus delbrueckii subsp. bulgaricus (strain 2038). It holds 1 reaction and 4 genes.
The model assigns no subsystems; reactions are grouped by the KEGG pathway of their KEGG reaction, so a group may be only a fragment of its pathway. Arrows are two-way because the pipeline did not curate directions.

1. Acetyl-CoA:carbon-dioxide ligase (ADP-forming) (MNXR358_i), EC 6.4.1.2
   H(+) + malonyl-CoA(5-) + ADP + phosphate <=> acetyl-CoA(4-) + ATP + bicarbonate  (intracellular)
   Genes: LBU_0766 or LBU_0768 or LBU_0769 or LBU_0770
   KEGG R00742

Genes: LBU_0766, LBU_0768, LBU_0769, LBU_0770